Streptomycin biosynthesis in Butyricimonas virosa DSM 23226
Subsystem of . (ModelSEED/MicrobiomeNotebooks), a genome-scale metabolic model of Butyricimonas virosa DSM 23226. It holds 7 reactions and 8 genes.
The model file names no subsystems; reactions are grouped by the subsystem or pathway that their identifiers have in BiGG, VMH, KEGG or MetaCyc, so a group may be only a fragment of its pathway.

1. dTTP:alpha-D-glucose-1-phosphate thymidylyltransferase, EC 2.7.7.24
   Glucose-1-phosphate + TTP => PPi + dTDPglucose  (cytosol)
   Genes: DKBBKL_19720

2. dTDPglucose 4,6-hydro-lyase, EC 4.2.1.46
   dTDPglucose => H2O + dTDP-4-oxo-6-deoxy-D-glucose  (cytosol)
   Genes: DKBBKL_00175 or DKBBKL_19705

3. dTDP-4-dehydro-6-deoxy-D-glucose 3,5-epimerase, EC 5.1.3.13
   dTDP-4-oxo-6-deoxy-D-glucose <=> dTDP-4-oxo-L-rhamnose  (cytosol)
   Genes: DKBBKL_19700

4. dTDP-6-deoxy-L-mannose:NADP+ 4-oxidoreductase, EC 1.1.1.133
   NADP + dTDP-rhamnose <=> NADPH + H+ + dTDP-4-oxo-L-rhamnose  (cytosol)
   Genes: DKBBKL_19690

5. ATP:D-glucose 6-phosphotransferase, EC 2.7.1.1, 2.7.1.2
   ATP + D-Glucose <=> ADP + H+ + D-glucose-6-phosphate  (cytosol)
   Genes: DKBBKL_01630 or DKBBKL_10155

6. 1D-myo-inositol-3-phosphate lyase (isomerizing), EC 5.5.1.4
   D-glucose-6-phosphate => Inositol 3-phosphate  (cytosol)

7. 1D-myo-Inositol 3-phosphate phosphohydrolase, EC 3.1.3.25
   H2O + Inositol 3-phosphate => Phosphate + L-Inositol  (cytosol)
   Genes: DKBBKL_19085

Genes: DKBBKL_19700, DKBBKL_00175, DKBBKL_19705, DKBBKL_19720, DKBBKL_19085, DKBBKL_01630, DKBBKL_10155, DKBBKL_19690